Pathway: Arginine and proline metabolism - Burkholderia pseudomallei MSHR511
KEGG pathway bpsm00330
Organism: Burkholderia pseudomallei MSHR511 (Prokaryotes > Bacteria > Betaproteobacteria > Burkholderia)
Projected from a reference pathway through KEGG orthologs, so not all of it need apply to this organism.
Class: Metabolism > Amino acid metabolism

[Arginine succinyltransferase pathway, arginine => glutamate (module M00879, complete in this genome)]
Step 1: L-Arginine => N2-Succinyl-L-arginine. Succinyl-CoA + L-Arginine <=> CoA + N2-Succinyl-L-arginine (R00832, EC 2.3.1.109). Catalysed by arginine N-succinyltransferase: aruF (BBQ_923), astA (BBQ_924).
Step 2: N2-Succinyl-L-arginine => N2-Succinyl-L-ornithine. N2-Succinyl-L-arginine + 2 H2O <=> N2-Succinyl-L-ornithine + CO2 + 2 Ammonia (R04189, EC 3.5.3.23). Catalysed by succinylarginine dihydrolase: astB (BBQ_926).
Step 3: N2-Succinyl-L-ornithine => N-Succinyl-L-glutamate 5-semialdehyde. N2-Succinyl-L-ornithine + 2-Oxoglutarate <=> N-Succinyl-L-glutamate 5-semialdehyde + L-Glutamate (R04217, EC 2.6.1.81). Catalysed by succinylornithine aminotransferase: astC (BBQ_922).
Step 4: N-Succinyl-L-glutamate 5-semialdehyde => N-Succinyl-L-glutamate. N-Succinyl-L-glutamate 5-semialdehyde + NAD+ + H2O <=> N-Succinyl-L-glutamate + NADH + H+ (R05049, EC 1.2.1.71). Catalysed by succinylglutamic semialdehyde dehydrogenase: astD (BBQ_925).
Step 5: N-Succinyl-L-glutamate => L-Glutamate. N-Succinyl-L-glutamate + H2O <=> L-Glutamate + Succinate (R00411, EC 3.5.1.96). Catalysed by succinylglutamate desuccinylase: astE (BBQ_927).

[Proline biosynthesis, glutamate => proline (module M00015, complete in this genome)]
Step 1: L-Glutamate => L-Glutamyl 5-phosphate. ATP + L-Glutamate <=> ADP + L-Glutamyl 5-phosphate (R00239, EC 2.7.2.11). Catalysed by glutamate 5-kinase: proB (BBQ_302).
Step 2: L-Glutamyl 5-phosphate => L-Glutamate 5-semialdehyde. L-Glutamate 5-semialdehyde + Orthophosphate + NADP+ <=> L-Glutamyl 5-phosphate + NADPH + H+ (R03313, EC 1.2.1.41). Catalysed by glutamate-5-semialdehyde dehydrogenase: proA (BBQ_370).
Step 3: L-Glutamate 5-semialdehyde <=> (S)-1-Pyrroline-5-carboxylate. L-Glutamate 5-semialdehyde <=> (S)-1-Pyrroline-5-carboxylate + H2O (R03314). Non-enzymatic.
Step 4: (S)-1-Pyrroline-5-carboxylate <=> L-Proline. L-Proline + NADP+ <=> (S)-1-Pyrroline-5-carboxylate + NADPH + H+ (R01251, EC 1.5.1.2). Catalysed by pyrroline-5-carboxylate reductase: proC (BBQ_463).

[Proline degradation, proline => glutamate (module M00970, complete in this genome)]
Step 1: L-Proline => (S)-1-Pyrroline-5-carboxylate. L-Proline + Quinone <=> (S)-1-Pyrroline-5-carboxylate + Hydroquinone (R01253, EC 1.5.5.2). Catalysed by RHH-type transcriptional regulator, proline utilization regulon repressor / proline dehydrogenase / delta 1-pyrroline-5-carboxylate dehydrogenase: BBQ_3449.
Step 2: (S)-1-Pyrroline-5-carboxylate <=> L-Glutamate 5-semialdehyde. L-Glutamate 5-semialdehyde <=> (S)-1-Pyrroline-5-carboxylate + H2O (R03314). Non-enzymatic.
Step 3: L-Glutamate 5-semialdehyde => L-Glutamate. L-Glutamate 5-semialdehyde + NADP+ + H2O <=> L-Glutamate + NADPH + H+ (R13148, EC 1.2.1.88). Catalysed by RHH-type transcriptional regulator, proline utilization regulon repressor / proline dehydrogenase / delta 1-pyrroline-5-carboxylate dehydrogenase: BBQ_3449.

[Polyamine biosynthesis, arginine => agmatine => putrescine => spermidine (module M00133, partly present)]
Step 1: L-Arginine => Agmatine. L-Arginine <=> Agmatine + CO2 (R00566, EC 4.1.1.19). Catalysed by arginine decarboxylase: BBQ_2443.
Step 2: Agmatine => Putrescine. Agmatine + H2O <=> Putrescine + Urea (R01157, EC 3.5.3.11). Catalysed by agmatinase: speB (BBQ_5721).
Step 3: New starting compound: S-Adenosyl-L-methionine => S-Adenosylmethioninamine. Reaction R00178. No gene is listed for this step.
Step 4: S-Adenosylmethioninamine + Putrescine => Spermidine. S-Adenosylmethioninamine + Putrescine <=> 5'-Methylthioadenosine + Spermidine (R01920, EC 2.5.1.16). Catalysed by spermidine synthase: BBQ_5019, BBQ_351.

[GABA biosynthesis, prokaryotes, putrescine => GABA (module M00136, partly present)]
Step 1: Putrescine => gamma-L-Glutamylputrescine. Reaction R07414. No gene is listed for this step.
Step 2: gamma-L-Glutamylputrescine => gamma-Glutamyl-gamma-aminobutyraldehyde. gamma-L-Glutamylputrescine + H2O + Oxygen <=> gamma-Glutamyl-gamma-aminobutyraldehyde + Ammonia + Hydrogen peroxide (R07415, EC 1.4.3.-). Catalysed by gamma-glutamylputrescine oxidase: BBQ_4677, BBQ_5733.
Step 3: gamma-Glutamyl-gamma-aminobutyraldehyde => 4-(L-gamma-Glutamylamino)butanoate. gamma-Glutamyl-gamma-aminobutyraldehyde + NAD+ + H2O <=> 4-(L-gamma-Glutamylamino)butanoate + NADH + H+ (R07417, EC 1.2.1.99). Catalysed by 4-(gamma-glutamylamino)butanal dehydrogenase: BBQ_5722. Alternatively: gamma-Glutamyl-gamma-aminobutyraldehyde + NADP+ + H2O <=> 4-(L-gamma-Glutamylamino)butanoate + NADPH + H+ (R07418, EC 1.2.1.99). Catalysed by 4-(gamma-glutamylamino)butanal dehydrogenase: BBQ_5722.
Step 4: 4-(L-gamma-Glutamylamino)butanoate => 4-Aminobutanoate. Reaction R07419. No gene is listed for this step.

[Further reactions]
* N4-Acetylaminobutanal => 4-Acetamidobutanoate. N4-Acetylaminobutanal + NAD+ + H2O <=> 4-Acetamidobutanoate + NADH + H+ (R05050, EC 1.2.1.3). Catalysed by aldehyde dehydrogenase (NAD+): BBQ_2427, BBQ_1421.
* (S)-1-Pyrroline-5-carboxylate <=> L-Proline. L-Proline + NAD+ <=> (S)-1-Pyrroline-5-carboxylate + NADH + H+ (R01248, EC 1.5.1.2). Catalysed by pyrroline-5-carboxylate reductase: proC.
* 4-Guanidinobutanamide => 4-Guanidinobutanoate. 4-Guanidinobutanamide + H2O <=> 4-Guanidinobutanoate + Ammonia (R03180, EC 3.5.1.4). Catalysed by amidase: BBQ_4484, BBQ_5226, BBQ_3792, BBQ_2277, BBQ_7.
* 4-Guanidinobutanoate <=> 4-Aminobutanoate. 4-Guanidinobutanoate + H2O <=> 4-Aminobutanoate + Urea (R01990, EC 3.5.3.7). Catalysed by guanidinobutyrase: speB (BBQ_4558).
* N-Carbamoylputrescine => Putrescine. N-Carbamoylputrescine + H2O <=> Putrescine + CO2 + Ammonia (R01152, EC 3.5.1.53). Catalysed by N-carbamoylputrescine amidase: aguB (BBQ_3292).
* 4-Aminobutyraldehyde => 4-Aminobutanoate. 4-Aminobutyraldehyde + NADP+ + H2O <=> 4-Aminobutanoate + NADPH + H+ (R01986, EC 1.2.1.3). Catalysed by aldehyde dehydrogenase (NAD+): BBQ_2427, BBQ_1421.
* 4-Aminobutyraldehyde => 4-Aminobutanoate. 4-Aminobutyraldehyde + NAD+ + H2O <=> 4-Aminobutanoate + NADH + H+ (R02549, EC 1.2.1.19, 1.2.1.3). Catalysed by aldehyde dehydrogenase (NAD+): BBQ_2427, BBQ_1421; aminobutyraldehyde dehydrogenase: prr (BBQ_5893).
* Putrescine => N-Acetylputrescine. Acetyl-CoA + Putrescine <=> CoA + N-Acetylputrescine (R01154, EC 2.3.1.57). Catalysed by diamine N-acetyltransferase: speG (BBQ_3306).
* Putrescine => 4-Aminobutyraldehyde. Putrescine + Pyruvate <=> 4-Aminobutyraldehyde + L-Alanine (R08714, EC 2.6.1.113). Catalysed by putrescine---pyruvate transaminase: BBQ_5726, BBQ_976, BBQ_5892, BBQ_5268.
* Carboxyspermidine => Spermidine. Carboxyspermidine <=> Spermidine + CO2 (R09081, EC 4.1.1.96). Catalysed by carboxynorspermidine decarboxylase: BBQ_4695.
* Creatinine => N-Methylhydantoin. Creatinine + H2O <=> N-Methylhydantoin + Ammonia (R02922, EC 3.5.4.21). Catalysed by cytosine/creatinine deaminase: BBQ_5385.
* L-Glutamate 5-semialdehyde => L-Glutamate. L-Glutamate 5-semialdehyde + NAD+ + H2O <=> L-Glutamate + NADH + H+ (R00245, EC 1.2.1.88). Catalysed by RHH-type transcriptional regulator, proline utilization regulon repressor / proline dehydrogenase / delta 1-pyrroline-5-carboxylate dehydrogenase: BBQ_3449.
* (S)-1-Pyrroline-5-carboxylate => L-Glutamate. (S)-1-Pyrroline-5-carboxylate + NAD+ + 2 H2O <=> L-Glutamate + NADH + H+ (R00707, EC 1.2.1.88). Catalysed by RHH-type transcriptional regulator, proline utilization regulon repressor / proline dehydrogenase / delta 1-pyrroline-5-carboxylate dehydrogenase: BBQ_3449.
* L-1-Pyrroline-3-hydroxy-5-carboxylate => Hydroxyproline. Hydroxyproline + NAD+ <=> L-1-Pyrroline-3-hydroxy-5-carboxylate + NADH + H+ (R03291, EC 1.5.1.2). Catalysed by pyrroline-5-carboxylate reductase: proC.
* L-1-Pyrroline-3-hydroxy-5-carboxylate => Hydroxyproline. Hydroxyproline + NADP+ <=> L-1-Pyrroline-3-hydroxy-5-carboxylate + NADPH + H+ (R03293, EC 1.5.1.2). Catalysed by pyrroline-5-carboxylate reductase: proC.
* L-4-Hydroxyglutamate semialdehyde => L-erythro-4-Hydroxyglutamate. L-erythro-4-Hydroxyglutamate + NADH + H+ <=> L-4-Hydroxyglutamate semialdehyde + NAD+ + H2O (R05051, EC 1.2.1.88). Catalysed by RHH-type transcriptional regulator, proline utilization regulon repressor / proline dehydrogenase / delta 1-pyrroline-5-carboxylate dehydrogenase: BBQ_3449.
* L-erythro-4-Hydroxyglutamate => (4R)-4-Hydroxy-2-oxoglutarate. D-Aspartate + (4R)-4-Hydroxy-2-oxoglutarate <=> Oxaloacetate + L-erythro-4-Hydroxyglutamate (R05053, EC 2.6.1.21). Catalysed by D-alanine transaminase: BBQ_3000.
* L-1-Pyrroline-3-hydroxy-5-carboxylate => L-erythro-4-Hydroxyglutamate. L-1-Pyrroline-3-hydroxy-5-carboxylate + NAD+ + 2 H2O <=> L-erythro-4-Hydroxyglutamate + NADH + H+ (R04444, EC 1.2.1.88). Catalysed by RHH-type transcriptional regulator, proline utilization regulon repressor / proline dehydrogenase / delta 1-pyrroline-5-carboxylate dehydrogenase: BBQ_3449.
* L-1-Pyrroline-3-hydroxy-5-carboxylate => L-erythro-4-Hydroxyglutamate. L-1-Pyrroline-3-hydroxy-5-carboxylate + NADP+ + 2 H2O <=> L-erythro-4-Hydroxyglutamate + NADPH + H+ (R04445, EC 1.2.1.88). Catalysed by RHH-type transcriptional regulator, proline utilization regulon repressor / proline dehydrogenase / delta 1-pyrroline-5-carboxylate dehydrogenase: BBQ_3449.
* 1-Pyrroline-2-carboxylate => L-Proline. L-Proline + NAD+ <=> 1-Pyrroline-2-carboxylate + NADH + H+ (R01246, EC 1.5.1.1). Catalysed by 1-piperideine-2-carboxylate/1-pyrroline-2-carboxylate reductase [NAD(P)H]: BBQ_5196.
* 1-Pyrroline-2-carboxylate => L-Proline. L-Proline + NADP+ <=> 1-Pyrroline-2-carboxylate + NADPH + H+ (R01249, EC 1.5.1.1). Catalysed by 1-piperideine-2-carboxylate/1-pyrroline-2-carboxylate reductase [NAD(P)H]: BBQ_5196.
* Peptide => L-Proline. Peptide + H2O <=> L-Proline + Peptide (R00135, EC 3.4.11.5). Catalysed by proline iminopeptidase: pip (BBQ_6011).
* Carboxynorspermidine => Norspermidine. Carboxynorspermidine <=> Norspermidine + CO2 (R09082, EC 4.1.1.96). Catalysed by carboxynorspermidine decarboxylase: BBQ_4695.

[Modules complete in this genome]
* Proline biosynthesis, glutamate => proline (M00015)
* Arginine succinyltransferase pathway, arginine => glutamate (M00879)
* Proline degradation, proline => glutamate (M00970)
